Biosynthesis of cofactors - Polaribacter vadi
KEGG pathway pob01240
Organism: Polaribacter vadi (Prokaryotes > Bacteria > Bacteroidota > Polaribacter)
Projected from a reference pathway through KEGG orthologs, so not all of it need apply to this organism.
Class: Pathway map

[Heme biosynthesis, plants and bacteria, glutamate => heme (module M00121, complete in this genome)]
Step 1: L-Glutamate => L-Glutamyl-tRNA(Glu). tRNA(Glu) + L-Glutamate + ATP <=> L-Glutamyl-tRNA(Glu) + Diphosphate + AMP (R05578, EC 6.1.1.17). Catalysed by glutamyl-tRNA synthetase: LPB03_10730.
Step 2: L-Glutamyl-tRNA(Glu) => (S)-4-Amino-5-oxopentanoate. L-Glutamyl-tRNA(Glu) + NADPH + H+ <=> (S)-4-Amino-5-oxopentanoate + tRNA(Glu) + NADP+ (R04109, EC 1.2.1.70). Catalysed by glutamyl-tRNA reductase: LPB03_04715.
Step 3: (S)-4-Amino-5-oxopentanoate => 5-Aminolevulinate. 5-Aminolevulinate <=> (S)-4-Amino-5-oxopentanoate (R02272, EC 5.4.3.8). Catalysed by glutamate-1-semialdehyde 2,1-aminomutase: LPB03_04700.
Step 4: 5-Aminolevulinate => Porphobilinogen. 2 5-Aminolevulinate <=> Porphobilinogen + 2 H2O (R00036, EC 4.2.1.24). Catalysed by porphobilinogen synthase: LPB03_04705.
Step 5: Porphobilinogen => Hydroxymethylbilane. 4 Porphobilinogen + H2O <=> Hydroxymethylbilane + 4 Ammonia (R00084, EC 2.5.1.61). Catalysed by hydroxymethylbilane synthase: LPB03_04710.
Step 6: Hydroxymethylbilane => Uroporphyrinogen III. Hydroxymethylbilane <=> Uroporphyrinogen III + H2O (R03165, EC 4.2.1.75). Catalysed by uroporphyrinogen-III synthase: LPB03_09805.
Step 7: Uroporphyrinogen III => Coproporphyrinogen III. Uroporphyrinogen III <=> Coproporphyrinogen III + 4 CO2 (R03197, EC 4.1.1.37). Catalysed by uroporphyrinogen decarboxylase: LPB03_04690.
Step 8: Coproporphyrinogen III => Protoporphyrinogen IX. Coproporphyrinogen III + Oxygen <=> Protoporphyrinogen IX + 2 CO2 + 2 H2O (R03220, EC 1.3.3.3). Catalysed by coproporphyrinogen III oxidase: LPB03_04675. Alternatively: Coproporphyrinogen III + 2 S-Adenosyl-L-methionine <=> Protoporphyrinogen IX + 2 CO2 + 2 L-Methionine + 2 5'-Deoxyadenosine (R06895, EC 1.3.98.3). Catalysed by oxygen-independent coproporphyrinogen III oxidase: LPB03_03510.
Step 9: Protoporphyrinogen IX => Protoporphyrin. Protoporphyrinogen IX + 3 Acceptor <=> Protoporphyrin + 3 Reduced acceptor (R12605, EC 1.3.99.-). Catalysed by protoporphyrinogen IX oxidase: LPB03_04740.
Step 10: Protoporphyrin => Heme. Protoporphyrin + Fe2+ <=> Heme + 2 H+ (R00310, EC 4.98.1.1). Catalysed by protoporphyrin/coproporphyrin ferrochelatase: LPB03_04735.

[NAD biosynthesis, tryptophan => quinolinate => NAD (module M00912, complete in this genome)]
Step 1: L-Tryptophan => L-Formylkynurenine. L-Tryptophan + Oxygen <=> L-Formylkynurenine (R00678, EC 1.13.11.11). Catalysed by tryptophan 2,3-dioxygenase: LPB03_12310.
Step 2: L-Formylkynurenine => L-Kynurenine. L-Formylkynurenine + H2O <=> Formate + L-Kynurenine (R01959, EC 3.5.1.9). Catalysed by arylformamidase: LPB03_07335.
Step 3: L-Kynurenine => 3-Hydroxy-L-kynurenine. L-Kynurenine + Oxygen + NADPH + H+ <=> 3-Hydroxy-L-kynurenine + NADP+ + H2O (R01960, EC 1.14.13.9). Catalysed by kynurenine 3-monooxygenase: LPB03_06890.
Step 4: 3-Hydroxy-L-kynurenine => 3-Hydroxyanthranilate. 3-Hydroxy-L-kynurenine + H2O <=> 3-Hydroxyanthranilate + L-Alanine (R02668, EC 3.7.1.3). Catalysed by kynureninase: LPB03_06900.
Step 5: 3-Hydroxyanthranilate => 2-Amino-3-carboxymuconate semialdehyde. 3-Hydroxyanthranilate + Oxygen <=> 2-Amino-3-carboxymuconate semialdehyde (R02665, EC 1.13.11.6). Catalysed by 3-hydroxyanthranilate 3,4-dioxygenase: LPB03_06860.
Step 6: 2-Amino-3-carboxymuconate semialdehyde => Quinolinate. Quinolinate + H2O <=> 2-Amino-3-carboxymuconate semialdehyde (R04293). Non-enzymatic.
Step 7: Quinolinate => Nicotinate D-ribonucleotide. Nicotinate D-ribonucleotide + Diphosphate + CO2 <=> Quinolinate + 5-Phospho-alpha-D-ribose 1-diphosphate (R03348, EC 2.4.2.19). Catalysed by nicotinate-nucleotide pyrophosphorylase (carboxylating): LPB03_01470.
Step 8: Nicotinate D-ribonucleotide => Deamino-NAD+. ATP + Nicotinate D-ribonucleotide <=> Diphosphate + Deamino-NAD+ (R03005, EC 2.7.7.18). Catalysed by nicotinate-nucleotide adenylyltransferase: LPB03_12225.
Step 9: Deamino-NAD+ => NAD+. ATP + Deamino-NAD+ + Ammonia <=> AMP + Diphosphate + NAD+ (R00189, EC 6.3.1.5). Catalysed by NAD+ synthase: LPB03_13485.

[Pyrimidine ribonucleotide biosynthesis, UMP => UDP/UTP,CDP/CTP (module M00052, complete in this genome)]
Step 1: UMP <=> UDP. ATP + UMP <=> ADP + UDP (R00158, EC 2.7.4.22). Catalysed by uridylate kinase: LPB03_08050.
Step 2: UDP <=> UTP. ATP + UDP <=> ADP + UTP (R00156, EC 2.7.4.6). Catalysed by nucleoside-diphosphate kinase: LPB03_00935.
Step 3: UTP => CTP. ATP + UTP + Ammonia <=> ADP + Orthophosphate + CTP (R00571, EC 6.3.4.2). Catalysed by CTP synthase: LPB03_16365. Alternatively: ATP + UTP + L-Glutamine + H2O <=> ADP + Orthophosphate + CTP + L-Glutamate (R00573, EC 6.3.4.2). Catalysed by CTP synthase: LPB03_16365.
Step 4: CTP <=> CDP. ATP + CDP <=> ADP + CTP (R00570, EC 2.7.4.6). Catalysed by nucleoside-diphosphate kinase: LPB03_00935.

[Coenzyme A biosynthesis, pantothenate => CoA (module M00120, complete in this genome)]
Step 1: Pantothenate => D-4'-Phosphopantothenate. ATP + Pantothenate <=> ADP + D-4'-Phosphopantothenate (R03018, EC 2.7.1.33). Catalysed by type III pantothenate kinase: LPB03_06405.
Step 2: D-4'-Phosphopantothenate => (R)-4'-Phosphopantothenoyl-L-cysteine. CTP + D-4'-Phosphopantothenate + L-Cysteine <=> CMP + Diphosphate + (R)-4'-Phosphopantothenoyl-L-cysteine (R04231, EC 6.3.2.5). Catalysed by phosphopantothenoylcysteine decarboxylase / phosphopantothenate---cysteine ligase: LPB03_04430.
Step 3: (R)-4'-Phosphopantothenoyl-L-cysteine => Pantetheine 4'-phosphate. (R)-4'-Phosphopantothenoyl-L-cysteine <=> Pantetheine 4'-phosphate + CO2 (R03269, EC 4.1.1.36). Catalysed by phosphopantothenoylcysteine decarboxylase / phosphopantothenate---cysteine ligase: LPB03_04430.
Step 4: Pantetheine 4'-phosphate => Dephospho-CoA. ATP + Pantetheine 4'-phosphate <=> Diphosphate + Dephospho-CoA (R03035, EC 2.7.7.3). Catalysed by pantetheine-phosphate adenylyltransferase: LPB03_06760.
Step 5: Dephospho-CoA => CoA. ATP + Dephospho-CoA <=> ADP + CoA (R00130, EC 2.7.1.24). Catalysed by dephospho-CoA kinase: LPB03_03680.

[Adenine ribonucleotide biosynthesis, IMP => ADP,ATP (module M00049, complete in this genome)]
Step 1: IMP => N6-(1,2-Dicarboxyethyl)-AMP. GTP + IMP + L-Aspartate <=> GDP + Orthophosphate + N6-(1,2-Dicarboxyethyl)-AMP (R01135, EC 6.3.4.4). Catalysed by adenylosuccinate synthase: LPB03_04170.
Step 2: N6-(1,2-Dicarboxyethyl)-AMP => AMP. N6-(1,2-Dicarboxyethyl)-AMP <=> Fumarate + AMP (R01083, EC 4.3.2.2). Catalysed by adenylosuccinate lyase: LPB03_00805.
Step 3: AMP => ADP. ATP + AMP <=> 2 ADP (R00127, EC 2.7.4.3). Catalysed by adenylate kinase: LPB03_15130.
Step 4: ADP => ATP. ATP + NDP <=> ADP + Nucleoside triphosphate (R00331, EC 2.7.4.6). Catalysed by nucleoside-diphosphate kinase: LPB03_00935.

[Lipoic acid biosynthesis, plants and bacteria, octanoyl-ACP => dihydrolipoyl-E2/H (module M00881, complete in this genome)]
Step 1: Octanoyl-[acp] => [Lipoyl-carrier protein E2]-N6-octanoyl-L-lysine. Octanoyl-[acp] + Lipoyl-carrier protein E2 <=> [Lipoyl-carrier protein E2]-N6-octanoyl-L-lysine + Acyl-carrier protein (R12427, EC 2.3.1.181). Catalysed by lipoyl(octanoyl) transferase: LPB03_14305.
Step 2: [Lipoyl-carrier protein E2]-N6-octanoyl-L-lysine => Enzyme N6-(dihydrolipoyl)lysine. [Lipoyl-carrier protein E2]-N6-octanoyl-L-lysine + [Fe-S] cluster scaffold protein carrying a [4Fe-4S]2+ cluster + 2 S-Adenosyl-L-methionine + 2 Reduced [2Fe-2S] ferredoxin + 8 H+ <=> Enzyme N6-(dihydrolipoyl)lysine + [Fe-S] cluster scaffold protein + 2 Hydrogen sulfide + 4 Fe2+ + 2 L-Methionine + 2 5'-Deoxyadenosine + 2 Oxidized [2Fe-2S] ferredoxin (R12423, EC 2.8.1.8). Catalysed by lipoyl synthase: LPB03_04400.
Step 3: From the substrate of step 1: Octanoyl-[acp] => [Glycine cleavage system H]-N6-octanoyl-L-lysine. Octanoyl-[acp] + Glycine cleavage system H <=> [Glycine cleavage system H]-N6-octanoyl-L-lysine + Acyl-carrier protein (R12428, EC 2.3.1.181). Catalysed by lipoyl(octanoyl) transferase: LPB03_14305.
Step 4: [Glycine cleavage system H]-N6-octanoyl-L-lysine => Dihydrolipoylprotein. [Glycine cleavage system H]-N6-octanoyl-L-lysine + [Fe-S] cluster scaffold protein carrying a [4Fe-4S]2+ cluster + 2 S-Adenosyl-L-methionine + 2 Reduced [2Fe-2S] ferredoxin + 8 H+ <=> Dihydrolipoylprotein + [Fe-S] cluster scaffold protein + 2 Hydrogen sulfide + 4 Fe2+ + 2 L-Methionine + 2 5'-Deoxyadenosine + 2 Oxidized [2Fe-2S] ferredoxin (R12424, EC 2.8.1.8). Catalysed by lipoyl synthase: LPB03_04400.

[Riboflavin biosynthesis, plants and bacteria, GTP => riboflavin/FMN/FAD (module M00125, partly present)]
Step 1: GTP => 2,5-Diamino-6-(5-phospho-D-ribosylamino)pyrimidin-4(3H)-one. GTP + 4 H2O <=> Formate + 2,5-Diamino-6-(5-phospho-D-ribosylamino)pyrimidin-4(3H)-one + 2 Orthophosphate (R00425, EC 3.5.4.25). Catalysed by 3,4-dihydroxy 2-butanone 4-phosphate synthase / GTP cyclohydrolase II: LPB03_01735.
Step 2: 2,5-Diamino-6-(5-phospho-D-ribosylamino)pyrimidin-4(3H)-one => 5-Amino-6-(5'-phosphoribosylamino)uracil. 2,5-Diamino-6-(5-phospho-D-ribosylamino)pyrimidin-4(3H)-one + H2O <=> 5-Amino-6-(5'-phosphoribosylamino)uracil + Ammonia (R03459, EC 3.5.4.26). Catalysed by diaminohydroxyphosphoribosylaminopyrimidine deaminase / 5-amino-6-(5-phosphoribosylamino)uracil reductase: LPB03_16430.
Step 3: 5-Amino-6-(5'-phosphoribosylamino)uracil => 5-Amino-6-(5'-phospho-D-ribitylamino)uracil. 5-Amino-6-(5'-phospho-D-ribitylamino)uracil + NADP+ <=> 5-Amino-6-(5'-phosphoribosylamino)uracil + NADPH + H+ (R03458, EC 1.1.1.193). Catalysed by diaminohydroxyphosphoribosylaminopyrimidine deaminase / 5-amino-6-(5-phosphoribosylamino)uracil reductase: LPB03_16430.
Step 4: 5-Amino-6-(5'-phospho-D-ribitylamino)uracil => 5-Amino-6-(1-D-ribitylamino)uracil. Reaction R07280. No gene is listed for this step.
Step 5: New starting compound: D-Ribulose 5-phosphate => L-3,4-Dihydroxybutan-2-one 4-phosphate. D-Ribulose 5-phosphate <=> L-3,4-Dihydroxybutan-2-one 4-phosphate + Formate (R07281, EC 4.1.99.12). Catalysed by 3,4-dihydroxy 2-butanone 4-phosphate synthase / GTP cyclohydrolase II: LPB03_01735.
Step 6: 5-Amino-6-(1-D-ribitylamino)uracil + L-3,4-Dihydroxybutan-2-one 4-phosphate => 6,7-Dimethyl-8-(D-ribityl)lumazine. 5-Amino-6-(1-D-ribitylamino)uracil + L-3,4-Dihydroxybutan-2-one 4-phosphate <=> 6,7-Dimethyl-8-(D-ribityl)lumazine + 2 H2O + Orthophosphate (R04457, EC 2.5.1.78). Catalysed by 6,7-dimethyl-8-ribityllumazine synthase: LPB03_00905.
Step 7: 6,7-Dimethyl-8-(D-ribityl)lumazine => Riboflavin. 2 6,7-Dimethyl-8-(D-ribityl)lumazine <=> Riboflavin + 5-Amino-6-(1-D-ribitylamino)uracil (R00066, EC 2.5.1.9). Catalysed by riboflavin synthase: LPB03_11725.
Step 8: Riboflavin => FMN. ATP + Riboflavin <=> ADP + FMN (R00549, EC 2.7.1.26). Catalysed by riboflavin kinase / FMN adenylyltransferase: LPB03_11195.
Step 9: FMN => FAD. ATP + FMN <=> Diphosphate + FAD (R00161, EC 2.7.7.2). Catalysed by riboflavin kinase / FMN adenylyltransferase: LPB03_11195.

[Pimeloyl-ACP biosynthesis, BioC-BioH pathway, malonyl-ACP => pimeloyl-ACP (module M00572, partly present)]
Step 1: Malonyl-[acyl-carrier protein] => Malonyl-[acp] methyl ester. Reaction R09543. No gene is listed for this step.
Step 2: Malonyl-[acp] methyl ester => 3-Ketoglutaryl-[acp] methyl ester. Malonyl-[acp] methyl ester + Malonyl-[acyl-carrier protein] <=> 3-Ketoglutaryl-[acp] methyl ester + CO2 + Acyl-carrier protein (R10115, EC 2.3.1.179, 2.3.1.41). Catalysed by 3-oxoacyl-[acyl-carrier-protein] synthase I: LPB03_11020; 3-oxoacyl-[acyl-carrier-protein] synthase II: LPB03_11420.
Step 3: 3-Ketoglutaryl-[acp] methyl ester => 3-Hydroxyglutaryl-[acp] methyl ester. 3-Ketoglutaryl-[acp] methyl ester + NADPH + H+ <=> 3-Hydroxyglutaryl-[acp] methyl ester + NADP+ (R10116, EC 1.1.1.100). Catalysed by 3-oxoacyl-[acyl-carrier protein] reductase: LPB03_00630, LPB03_01730, LPB03_06515, LPB03_06865, LPB03_09620.
Step 4: 3-Hydroxyglutaryl-[acp] methyl ester => Enoylglutaryl-[acp] methyl ester. 3-Hydroxyglutaryl-[acp] methyl ester <=> Enoylglutaryl-[acp] methyl ester + H2O (R10117, EC 4.2.1.59). Catalysed by 3-hydroxyacyl-[acyl-carrier-protein] dehydratase: LPB03_11015.
Step 5: Enoylglutaryl-[acp] methyl ester => Glutaryl-[acp] methyl ester. Enoylglutaryl-[acp] methyl ester + NADPH + H+ <=> Glutaryl-[acp] methyl ester + NADP+ (R10118, EC 1.3.1.10). Catalysed by enoyl-[acyl-carrier protein] reductase I: LPB03_16295.
Step 6: Glutaryl-[acp] methyl ester => 3-Ketopimeloyl-[acp] methyl ester. Glutaryl-[acp] methyl ester + Malonyl-[acyl-carrier protein] <=> 3-Ketopimeloyl-[acp] methyl ester + CO2 + Acyl-carrier protein (R10119, EC 2.3.1.179, 2.3.1.41). Catalysed by 3-oxoacyl-[acyl-carrier-protein] synthase I: LPB03_11020; 3-oxoacyl-[acyl-carrier-protein] synthase II: LPB03_11420.
Step 7: 3-Ketopimeloyl-[acp] methyl ester => 3-Hydroxypimeloyl-[acp] methyl ester. 3-Ketopimeloyl-[acp] methyl ester + NADPH + H+ <=> 3-Hydroxypimeloyl-[acp] methyl ester + NADP+ (R10120, EC 1.1.1.100). Catalysed by 3-oxoacyl-[acyl-carrier protein] reductase: LPB03_00630, LPB03_01730, LPB03_06515, LPB03_06865, LPB03_09620.
Step 8: 3-Hydroxypimeloyl-[acp] methyl ester => Enoylpimeloyl-[acp] methyl ester. 3-Hydroxypimeloyl-[acp] methyl ester <=> Enoylpimeloyl-[acp] methyl ester + H2O (R10121, EC 4.2.1.59). Catalysed by 3-hydroxyacyl-[acyl-carrier-protein] dehydratase: LPB03_11015.
Step 9: Enoylpimeloyl-[acp] methyl ester => Pimeloyl-[acyl-carrier protein] methyl ester. Enoylpimeloyl-[acp] methyl ester + NADPH + H+ <=> Pimeloyl-[acyl-carrier protein] methyl ester + NADP+ (R10122, EC 1.3.1.10). Catalysed by enoyl-[acyl-carrier protein] reductase I: LPB03_16295.
Step 10: Pimeloyl-[acyl-carrier protein] methyl ester => Pimeloyl-[acyl-carrier protein]. Reaction R09725. No gene is listed for this step.

[Menaquinone biosynthesis, chorismate (+ polyprenyl-PP) => menaquinol (module M00116, partly present)]
Step 1: Chorismate <=> Isochorismate. Reaction R01717. No gene is listed for this step.
Step 2: Isochorismate => 2-Succinyl-5-enolpyruvyl-6-hydroxy-3-cyclohexene-1-carboxylate. Isochorismate + 2-Oxoglutarate <=> 2-Succinyl-5-enolpyruvyl-6-hydroxy-3-cyclohexene-1-carboxylate + CO2 (R08165, EC 2.2.1.9). Catalysed by 2-succinyl-5-enolpyruvyl-6-hydroxy-3-cyclohexene-1-carboxylate synthase: LPB03_16145.
Step 3: 2-Succinyl-5-enolpyruvyl-6-hydroxy-3-cyclohexene-1-carboxylate => (1R,6R)-6-Hydroxy-2-succinylcyclohexa-2,4-diene-1-carboxylate. Reaction R08166. No gene is listed for this step.
Step 4: (1R,6R)-6-Hydroxy-2-succinylcyclohexa-2,4-diene-1-carboxylate => 2-Succinylbenzoate. 2-Succinylbenzoate + H2O <=> (1R,6R)-6-Hydroxy-2-succinylcyclohexa-2,4-diene-1-carboxylate (R04031, EC 4.2.1.113). Catalysed by o-succinylbenzoate synthase: LPB03_03560.
Step 5: 2-Succinylbenzoate => 2-Succinylbenzoyl-CoA. ATP + 2-Succinylbenzoate + CoA <=> AMP + Diphosphate + 2-Succinylbenzoyl-CoA (R04030, EC 6.2.1.26). Catalysed by o-succinylbenzoate---CoA ligase: LPB03_03550.
Step 6: 2-Succinylbenzoyl-CoA => 1,4-Dihydroxy-2-naphthoyl-CoA. 2-Succinylbenzoyl-CoA <=> 1,4-Dihydroxy-2-naphthoyl-CoA + H2O (R07263, EC 4.1.3.36). Catalysed by naphthoate synthase: LPB03_16160.
Step 7: 1,4-Dihydroxy-2-naphthoyl-CoA => 1,4-Dihydroxy-2-naphthoate. 1,4-Dihydroxy-2-naphthoyl-CoA + H2O <=> 1,4-Dihydroxy-2-naphthoate + CoA (R07262, EC 3.1.2.28). Catalysed by 1,4-dihydroxy-2-naphthoyl-CoA hydrolase: LPB03_03720.
Step 8: 1,4-Dihydroxy-2-naphthoate + all-trans-Polyprenyl diphosphate => Demethylmenaquinol. all-trans-Polyprenyl diphosphate + 1,4-Dihydroxy-2-naphthoate <=> Demethylmenaquinol + Diphosphate + CO2 (R10757, EC 2.5.1.74). Catalysed by 1,4-dihydroxy-2-naphthoate polyprenyltransferase: LPB03_03570.
Step 9: Demethylmenaquinol => Menaquinol. Demethylmenaquinol + S-Adenosyl-L-methionine <=> Menaquinol + S-Adenosyl-L-homocysteine (R09736, EC 2.1.1.163). Catalysed by demethylmenaquinone methyltransferase / 2-methoxy-6-polyprenyl-1,4-benzoquinol methylase: LPB03_13635.

[Siroheme biosynthesis, glutamyl-tRNA => siroheme (module M00846, partly present)]
Step 1: L-Glutamyl-tRNA(Glu) => (S)-4-Amino-5-oxopentanoate. Reaction R04109 (LPB03_04715), as in step 2 of module M00121.
Step 2: (S)-4-Amino-5-oxopentanoate => 5-Aminolevulinate. Reaction R02272 (LPB03_04700), as in step 3 of module M00121.
Step 3: 5-Aminolevulinate => Porphobilinogen. Reaction R00036 (LPB03_04705), as in step 4 of module M00121.
Step 4: Porphobilinogen => Hydroxymethylbilane. Reaction R00084 (LPB03_04710), as in step 5 of module M00121.
Step 5: Hydroxymethylbilane => Uroporphyrinogen III. Reaction R03165 (LPB03_09805), as in step 6 of module M00121.
Step 6: Uroporphyrinogen III => Precorrin 2. 2 S-Adenosyl-L-methionine + Uroporphyrinogen III <=> 2 S-Adenosyl-L-homocysteine + Precorrin 2 (R03194, EC 2.1.1.107). Catalysed by uroporphyrin-III C-methyltransferase: LPB03_14000.
Step 7: Precorrin 2 => Sirohydrochlorin. Precorrin 2 + NAD+ <=> Sirohydrochlorin + NADH + H+ (R03947, EC 1.3.1.76). Catalysed by precorrin-2 dehydrogenase: LPB03_14005.
Step 8: Sirohydrochlorin => Siroheme. Reaction R02864. No gene is listed for this step.

[Tetrahydrofolate biosynthesis, mediated by ribA and trpF, GTP => THF (module M00840, partly present)]
Step 1: GTP => 2,5-Diamino-6-(5-phospho-D-ribosylamino)pyrimidin-4(3H)-one. Reaction R00425 (LPB03_01735), as in step 1 of module M00125.
Step 2: 2,5-Diamino-6-(5-phospho-D-ribosylamino)pyrimidin-4(3H)-one => Dihydroneopterin phosphate. Reaction R11072. No gene is listed for this step.
Step 3: Dihydroneopterin phosphate => 7,8-Dihydroneopterin. Reaction R04621. No gene is listed for this step.
Step 4: 7,8-Dihydroneopterin => 6-(Hydroxymethyl)-7,8-dihydropterin. 7,8-Dihydroneopterin <=> Glycolaldehyde + 6-(Hydroxymethyl)-7,8-dihydropterin (R03504, EC 4.1.2.25). Catalysed by 7,8-dihydroneopterin aldolase/epimerase/oxygenase: LPB03_09135.
Step 5: 6-(Hydroxymethyl)-7,8-dihydropterin => 6-Hydroxymethyl-7,8-dihydropterin diphosphate. Reaction R03503. No gene is listed for this step.
Step 6: From the product of step 4: 6-(Hydroxymethyl)-7,8-dihydropterin => Dihydropteroate. 6-(Hydroxymethyl)-7,8-dihydropterin + 4-Aminobenzoate <=> Dihydropteroate + H2O (R03066, EC 2.5.1.15). Catalysed by dihydropteroate synthase: LPB03_06180.
Step 7: From the product of step 5: 6-Hydroxymethyl-7,8-dihydropterin diphosphate => Dihydropteroate. 6-Hydroxymethyl-7,8-dihydropterin diphosphate + 4-Aminobenzoate <=> Diphosphate + Dihydropteroate (R03067, EC 2.5.1.15). Catalysed by dihydropteroate synthase: LPB03_06180.
Step 8: Dihydropteroate => Dihydrofolate. ATP + Dihydropteroate + L-Glutamate <=> ADP + Orthophosphate + Dihydrofolate (R02237, EC 6.3.2.12, 6.3.2.17). Catalysed by dihydrofolate synthase / folylpolyglutamate synthase: LPB03_07175.
Step 9: Dihydrofolate <=> Tetrahydrofolate. Tetrahydrofolate + NAD+ <=> Dihydrofolate + NADH + H+ (R00936, EC 1.5.1.3). Catalysed by dihydrofolate reductase: LPB03_07450. Alternatively: Tetrahydrofolate + NADP+ <=> Dihydrofolate + NADPH + H+ (R00939, EC 1.5.1.3). Catalysed by dihydrofolate reductase: LPB03_07450.

[De novo pyrimidine biosynthesis, glutamine (+ PRPP) => UMP (module M00051, partly present)]
Step 1: L-Glutamine => Carbamoyl phosphate. 2 ATP + L-Glutamine + HCO3- + H2O <=> 2 ADP + Orthophosphate + L-Glutamate + Carbamoyl phosphate (R00575, EC 6.3.5.5). Catalysed by carbamoyl-phosphate synthase large subunit: LPB03_16375; carbamoyl-phosphate synthase small subunit: LPB03_15555.
Step 2: Carbamoyl phosphate => N-Carbamoyl-L-aspartate. Carbamoyl phosphate + L-Aspartate <=> Orthophosphate + N-Carbamoyl-L-aspartate (R01397, EC 2.1.3.2). Catalysed by aspartate carbamoyltransferase catalytic subunit: LPB03_05650.
Step 3: N-Carbamoyl-L-aspartate => (S)-Dihydroorotate. (S)-Dihydroorotate + H2O <=> N-Carbamoyl-L-aspartate (R01993, EC 3.5.2.3). Catalysed by dihydroorotase: LPB03_04015, LPB03_09820.
Step 4: (S)-Dihydroorotate => Orotate. (S)-Dihydroorotate + Quinone <=> Orotate + Hydroquinone (R01868, EC 1.3.5.2). Catalysed by dihydroorotate dehydrogenase: LPB03_00985.
Step 5: Orotate + 5-Phospho-alpha-D-ribose 1-diphosphate => Orotidine 5'-phosphate. Orotidine 5'-phosphate + Diphosphate <=> Orotate + 5-Phospho-alpha-D-ribose 1-diphosphate (R01870, EC 2.4.2.10). Catalysed by orotate phosphoribosyltransferase: LPB03_06715.
Step 6: Orotidine 5'-phosphate => UMP. Orotidine 5'-phosphate <=> UMP + CO2 (R00965, EC 4.1.1.23). Catalysed by orotidine-5'-phosphate decarboxylase: LPB03_06265.

[Pantothenate biosynthesis, valine/L-aspartate => pantothenate (module M00119, partly present)]
Step 1: L-Valine <=> 3-Methyl-2-oxobutanoic acid. L-Valine + 2-Oxoglutarate <=> 3-Methyl-2-oxobutanoic acid + L-Glutamate (R01214, EC 2.6.1.42). Catalysed by branched-chain amino acid aminotransferase: LPB03_00205, LPB03_07370.
Step 2: 3-Methyl-2-oxobutanoic acid => 2-Dehydropantoate. 5,10-Methylenetetrahydrofolate + 3-Methyl-2-oxobutanoic acid + H2O <=> Tetrahydrofolate + 2-Dehydropantoate (R01226, EC 2.1.2.11). Catalysed by 3-methyl-2-oxobutanoate hydroxymethyltransferase: LPB03_10675.
Step 3: 2-Dehydropantoate => (R)-Pantoate. Reaction R02472. No gene is listed for this step.
Step 4: New starting compound: L-Aspartate => beta-Alanine. L-Aspartate <=> beta-Alanine + CO2 (R00489, EC 4.1.1.11). Catalysed by aspartate 1-decarboxylase: LPB03_11635.
Step 5: (R)-Pantoate + beta-Alanine => Pantothenate. ATP + (R)-Pantoate + beta-Alanine <=> AMP + Diphosphate + Pantothenate (R02473, EC 6.3.2.1). Catalysed by pantoate--beta-alanine ligase: LPB03_11640.

[Molybdenum cofactor biosynthesis, GTP => molybdenum cofactor (module M00880, partly present)]
Step 1: GTP => (8S)-3',8-Cyclo-7,8-dihydroguanosine 5'-triphosphate. GTP + S-Adenosyl-L-methionine + Reduced acceptor <=> (8S)-3',8-Cyclo-7,8-dihydroguanosine 5'-triphosphate + 5'-Deoxyadenosine + L-Methionine + Acceptor (R09394, EC 4.1.99.22). Catalysed by GTP 3',8-cyclase: LPB03_08265.
Step 2: (8S)-3',8-Cyclo-7,8-dihydroguanosine 5'-triphosphate => Precursor Z. (8S)-3',8-Cyclo-7,8-dihydroguanosine 5'-triphosphate + H2O <=> Precursor Z + Diphosphate (R11372, EC 4.6.1.17). Catalysed by cyclic pyranopterin monophosphate synthase: LPB03_12380.
Step 3: Precursor Z => Molybdopterin. Precursor Z + 2 Thiocarboxy-[sulfur-carrier protein] <=> Molybdopterin + 2 Sulfur-carrier protein (R09395, EC 2.8.1.12). Catalysed by molybdopterin synthase catalytic subunit: LPB03_07820.
Step 4: Molybdopterin => Adenylated molybdopterin. Reaction R09726. No gene is listed for this step.
Step 5: Adenylated molybdopterin => Molybdoenzyme molybdenum cofactor. Adenylated molybdopterin + Molybdate <=> Molybdoenzyme molybdenum cofactor + AMP + H2O (R09735, EC 2.10.1.1). Catalysed by molybdopterin molybdotransferase: LPB03_12385.

[C1-unit interconversion, prokaryotes (module M00140, partly present)]
Step 1: Tetrahydrofolate => 5,10-Methylenetetrahydrofolate. 5,10-Methylenetetrahydrofolate + Glycine + H2O <=> Tetrahydrofolate + L-Serine (R00945, EC 2.1.2.1). Catalysed by glycine hydroxymethyltransferase: glyA (LPB03_02235).
Step 2: 5,10-Methylenetetrahydrofolate <=> 5,10-Methenyltetrahydrofolate. 5,10-Methylenetetrahydrofolate + NADP+ <=> 5,10-Methenyltetrahydrofolate + NADPH (R01220, EC 1.5.1.5). Catalysed by methylenetetrahydrofolate dehydrogenase (NADP+) / methenyltetrahydrofolate cyclohydrolase: LPB03_00685.
Step 3: 5,10-Methenyltetrahydrofolate <=> 10-Formyltetrahydrofolate. 5,10-Methenyltetrahydrofolate + H2O <=> 10-Formyltetrahydrofolate + H+ (R01655, EC 3.5.4.9). Catalysed by methylenetetrahydrofolate dehydrogenase (NADP+) / methenyltetrahydrofolate cyclohydrolase: LPB03_00685.
Step 4: 10-Formyltetrahydrofolate => Tetrahydrofolate. Reaction R00943. No gene is listed for this step.

[Further reactions]
- 4-Amino-5-hydroxymethyl-2-methylpyrimidine diphosphate + 2-(2-Carboxy-4-methylthiazol-5-yl)ethyl phosphate => Thiamin monophosphate. 4-Amino-5-hydroxymethyl-2-methylpyrimidine diphosphate + 2-(2-Carboxy-4-methylthiazol-5-yl)ethyl phosphate <=> Thiamin monophosphate + Diphosphate + CO2 (R10712, EC 2.5.1.3). Catalysed by thiamine-phosphate pyrophosphorylase: LPB03_03160.
- Thiamin monophosphate => Thiamin diphosphate. ATP + Thiamin monophosphate <=> ADP + Thiamin diphosphate (R00617, EC 2.7.4.16). Catalysed by thiamine-monophosphate kinase: LPB03_11340.
- 2-Methoxy-6-all-trans-polyprenyl-1,4-benzoquinol => 5-Methoxy-2-methyl-3-(all-trans-polyprenyl)benzene-1,4-diol. S-Adenosyl-L-methionine + 2-Methoxy-6-all-trans-polyprenyl-1,4-benzoquinol <=> S-Adenosyl-L-homocysteine + 5-Methoxy-2-methyl-3-(all-trans-polyprenyl)benzene-1,4-diol (R09737, EC 2.1.1.201). Catalysed by demethylmenaquinone methyltransferase / 2-methoxy-6-polyprenyl-1,4-benzoquinol methylase: LPB03_13635.
- Cob(II)yrinate a,c diamide => Adenosyl cobyrinate a,c diamide. 2 ATP + 2 Cob(II)yrinate a,c diamide + [Reduced NADPH---hemoprotein reductase] <=> 2 Triphosphate + 2 Adenosyl cobyrinate a,c diamide + [Oxidized NADPH---hemoprotein reductase] (R12184, EC 2.5.1.17). Catalysed by cob(I)alamin adenosyltransferase: LPB03_01515.
- Coproporphyrin III => Fe-coproporphyrin III. Fe-coproporphyrin III + 2 H+ <=> Coproporphyrin III + Fe2+ (R11329, EC 4.99.1.9). Catalysed by protoporphyrin/coproporphyrin ferrochelatase: LPB03_04735.
- D-Fructose 6-phosphate => D-Mannose 6-phosphate. D-Mannose 6-phosphate <=> D-Fructose 6-phosphate (R00772, EC 5.3.1.8). Catalysed by mannose-6-phosphate isomerase: LPB03_11805.
- UDP-glucose => UDP-glucuronate. UDP-glucose + H2O + 2 NAD+ <=> UDP-glucuronate + 2 NADH + 2 H+ (R00286, EC 1.1.1.22). Catalysed by UDPglucose 6-dehydrogenase: LPB03_07195.
- 2-Oxo-3-hydroxy-4-phosphobutanoate <=> O-Phospho-4-hydroxy-L-threonine. O-Phospho-4-hydroxy-L-threonine + 2-Oxoglutarate <=> 2-Oxo-3-hydroxy-4-phosphobutanoate + L-Glutamate (R05085, EC 2.6.1.52). Catalysed by phosphoserine aminotransferase: LPB03_02335.
- 3-Amino-2-oxopropyl phosphate => Pyridoxine phosphate. 3-Amino-2-oxopropyl phosphate + 1-Deoxy-D-xylulose 5-phosphate <=> Pyridoxine phosphate + Orthophosphate + 2 H2O (R05838, EC 2.6.99.2). Catalysed by pyridoxine 5-phosphate synthase: LPB03_13150.
- Pyridoxine phosphate => Pyridoxal phosphate. Pyridoxine phosphate + Oxygen <=> Hydrogen peroxide + Pyridoxal phosphate (R00278, EC 1.4.3.5). Catalysed by pyridoxamine 5'-phosphate oxidase: LPB03_15765.
- Thiamine => Thiamin diphosphate. ATP + Thiamine <=> AMP + Thiamin diphosphate (R00619, EC 2.7.6.2). Catalysed by thiamine pyrophosphokinase: LPB03_07580.
- Chorismate => 4-Amino-4-deoxychorismate. Chorismate + L-Glutamine <=> 4-Amino-4-deoxychorismate + L-Glutamate (R01716, EC 2.6.1.85). Catalysed by para-aminobenzoate synthetase component I: LPB03_09040.
- Phylloquinone => Phylloquinol. Phylloquinone + NADH + H+ <=> Phylloquinol + NAD+ (R03816, EC 1.6.5.2). Catalysed by NAD(P)H dehydrogenase (quinone): LPB03_03825.
- Heme => Heme O. Heme + H2O + trans,trans-Farnesyl diphosphate <=> Heme O + Diphosphate (R07411, EC 2.5.1.141). Catalysed by heme o synthase: LPB03_07945.
- Heme O => Heme A. Heme O + H2O + 2 Acceptor <=> Heme A + 2 Reduced acceptor (R07412, EC 1.17.99.9). Catalysed by heme a synthase: LPB03_14425.
- GTP => 7,8-Dihydroneopterin 3'-triphosphate. GTP + H2O <=> 7,8-Dihydroneopterin 3'-triphosphate + Formate (R00424, EC 3.5.4.16). Catalysed by GTP cyclohydrolase IA: LPB03_01495.
- 7,8-Dihydroneopterin 3'-triphosphate => 6-Pyruvoyltetrahydropterin. 7,8-Dihydroneopterin 3'-triphosphate <=> 6-Pyruvoyltetrahydropterin + Triphosphate (R04286, EC 4.2.3.12). Catalysed by 6-pyruvoyltetrahydropterin/6-carboxytetrahydropterin synthase: LPB03_04110, LPB03_12210.
- 4-Methyl-5-(2-phosphooxyethyl)thiazole + 4-Amino-5-hydroxymethyl-2-methylpyrimidine diphosphate => Thiamin monophosphate. 4-Amino-5-hydroxymethyl-2-methylpyrimidine diphosphate + 4-Methyl-5-(2-phosphooxyethyl)thiazole <=> Diphosphate + Thiamin monophosphate (R03223, EC 2.5.1.3). Catalysed by thiamine-phosphate pyrophosphorylase: LPB03_03160.
- Menaquinone => Menaquinol. Menaquinone + H+ + NADH <=> Menaquinol + NAD+ (R02964, EC 1.6.5.2). Catalysed by NAD(P)H dehydrogenase (quinone): LPB03_03825.
- NAD+ => NADP+. ATP + NAD+ <=> ADP + NADP+ (R00104, EC 2.7.1.23). Catalysed by NAD+ kinase: LPB03_13140.
- Dihydrofolate <=> Folate. Dihydrofolate + NAD+ <=> Folate + NADH + H+ (R02235, EC 1.5.1.3). Catalysed by dihydrofolate reductase: LPB03_07450.
- Folate => Tetrahydrofolate. Tetrahydrofolate + 2 NAD+ <=> Folate + 2 NADH + 2 H+ (R00937, EC 1.5.1.3). Catalysed by dihydrofolate reductase: LPB03_07450.
- Tetrahydrofolate <=> THF-L-glutamate. ATP + Tetrahydrofolate + L-Glutamate <=> ADP + Orthophosphate + THF-L-glutamate (R00942, EC 6.3.2.17). Catalysed by dihydrofolate synthase / folylpolyglutamate synthase: LPB03_07175.
- Folate => Tetrahydrofolate. Tetrahydrofolate + 2 NADP+ <=> Folate + 2 NADPH + 2 H+ (R00940, EC 1.5.1.3). Catalysed by dihydrofolate reductase: LPB03_07450.
- Dihydrofolate <=> Folate. Dihydrofolate + NADP+ <=> Folate + NADPH + H+ (R02236, EC 1.5.1.3). Catalysed by dihydrofolate reductase: LPB03_07450.
- Enzyme N6-(dihydrolipoyl)lysine <=> Enzyme N6-(lipoyl)lysine. Enzyme N6-(dihydrolipoyl)lysine + NAD+ <=> Enzyme N6-(lipoyl)lysine + NADH + H+ (R07618, EC 1.8.1.4). Catalysed by dihydrolipoyl dehydrogenase: LPB03_09035, LPB03_16275.
- L-Methionine => S-Adenosyl-L-methionine. Orthophosphate + Diphosphate + S-Adenosyl-L-methionine <=> ATP + L-Methionine + H2O (R00177, EC 2.5.1.6). Catalysed by S-adenosylmethionine synthetase: LPB03_13940.
- Cob(I)alamin => Cobamide coenzyme. ATP + Cob(I)alamin <=> Triphosphate + Cobamide coenzyme (R01492, EC 2.5.1.17). Catalysed by cob(I)alamin adenosyltransferase: LPB03_01515.
- 3-(4-Hydroxyphenyl)pyruvate => Homogentisate. 3-(4-Hydroxyphenyl)pyruvate + Oxygen <=> Homogentisate + CO2 (R02521, EC 1.13.11.27). Catalysed by 4-hydroxyphenylpyruvate dioxygenase: LPB03_12305.
- L-Cysteine => [Enzyme]-S-sulfanylcysteine. [Enzyme]-cysteine + L-Cysteine <=> [Enzyme]-S-sulfanylcysteine + L-Alanine (R07460, EC 2.8.1.7). Catalysed by cysteine desulfurase: LPB03_00315.
- 7,8-Dihydrobiopterin => Tetrahydrobiopterin. Tetrahydrobiopterin + NADP+ <=> 7,8-Dihydrobiopterin + NADPH + H+ (R11765, EC 1.5.1.3). Catalysed by dihydrofolate reductase: LPB03_07450.
- THF-polyglutamate <=> THF-polyglutamate. ATP + THF-polyglutamate(n) + L-Glutamate <=> ADP + Orthophosphate + THF-polyglutamate(n+1) (R04241, EC 6.3.2.17). Catalysed by dihydrofolate synthase / folylpolyglutamate synthase: LPB03_07175.

[Modules complete in this genome]
- Adenine ribonucleotide biosynthesis, IMP => ADP,ATP (M00049)
- Pyrimidine ribonucleotide biosynthesis, UMP => UDP/UTP,CDP/CTP (M00052)
- Coenzyme A biosynthesis, pantothenate => CoA (M00120)
- Heme biosynthesis, plants and bacteria, glutamate => heme (M00121)
- Lipoic acid biosynthesis, plants and bacteria, octanoyl-ACP => dihydrolipoyl-E2/H (M00881)
- NAD biosynthesis, tryptophan => quinolinate => NAD (M00912)
